. (ModelSEED/MicrobiomeNotebooks): Pentose phosphate pathway
Organism: Anaerofustis stercorihominis DSM 17244
7 reactions and 18 genes.
The model file names no subsystems; reactions are grouped by the subsystem or pathway that their identifiers have in BiGG, VMH, KEGG or MetaCyc, so a group may be only a fragment of its pathway.

- deoxyribose-5-phosphate <-> Acetaldehyde + Glyceraldehyde3-phosphate in the cytosol. 2-deoxy-D-ribose-5-phosphate acetaldehyde-lyase (D-glyceraldehyde-3-phosphate-forming) (EC 4.1.2.4), encoded by HBFGKM_04105 or HBFGKM_07925 or HBFGKM_10200 or HBFGKM_10495.
- Glyceraldehyde3-phosphate + Sedoheptulose7-phosphate <-> D-fructose-6-phosphate + D-Erythrose4-phosphate in the cytosol. sedoheptulose-7-phosphate:D-glyceraldehyde-3-phosphate glyceronetransferase (EC 2.2.1.2), encoded by HBFGKM_03485 or HBFGKM_04040 or HBFGKM_07765.
- Glyceraldehyde3-phosphate + Sedoheptulose7-phosphate <-> ribose-5-phosphate + D-Xylulose5-phosphate in the cytosol. Sedoheptulose-7-phosphate:D-glyceraldehyde-3-phosphate glycolaldehyde transferase (EC 2.2.1.1), encoded by HBFGKM_05665 or HBFGKM_05670 or HBFGKM_05670 or HBFGKM_05665.
- ribose-5-phosphate <-> D-Ribulose5-phosphate in the cytosol. D-ribose-5-phosphate aldose-ketose-isomerase (EC 5.3.1.6), encoded by HBFGKM_00575 or HBFGKM_02235 or HBFGKM_05720 or HBFGKM_00575.
- D-Ribulose5-phosphate <-> D-Xylulose5-phosphate in the cytosol. D-Ribulose-5-phosphate 3-epimerase (EC 5.1.3.1), encoded by HBFGKM_02225 or HBFGKM_02230 or HBFGKM_02245 or HBFGKM_03880.
- Formaldehyde + D-Ribulose5-phosphate <-> D-arabino-6-Phospho-hex-3-ulose in the cytosol. D-arabino-hex-3-ulose-6-phosphate formaldehyde-lyase (D-ribulose-5-phosphate-forming) (EC 4.1.2.43), encoded by HBFGKM_10360.
- ATP + ribose-5-phosphate <-> AMP + H+ + PRPP in the cytosol. ATP:D-ribose-5-phosphate diphosphotransferase (EC 2.7.6.1), encoded by HBFGKM_05660.